Arginine and proline metabolism in Hydrogenovibrio crunogenus XCL-2
Subsystem of KBase model GCF_000012605.1, a genome-scale metabolic model of Hydrogenovibrio crunogenus XCL-2. It holds 13 reactions and 10 genes.
The model file names no subsystems; reactions are grouped by the subsystem or pathway that their identifiers have in BiGG, VMH, KEGG or MetaCyc, so a group may be only a fragment of its pathway.

reaction | equation | compartment | EC | gene rule | PMID
N2-Acetyl-L-ornithine:2-oxoglutarate aminotransferase | 2-Oxoglutarate + N-Acetylornithine <-> L-Glutamate + 2-Acetamido-5-oxopentanoate | cytosol | 2.6.1.11 | TCR_RS02740 | -
ATP:L-glutamate 5-phosphotransferase | ATP + L-Glutamate <-> ADP + L-Glutamyl 5-phosphate | cytosol | 2.7.2.11 | TCR_RS01760 | -
L-glutamate-5-semialdehyde:NADP+ 5-oxidoreductase (phosphorylating) | NADPH + H+ + L-Glutamyl 5-phosphate -> NADP + Phosphate + L-Glutamate5-semialdehyde | cytosol | 1.2.1.41 | TCR_RS02465 | -
L-glutamate 5-semialdehyde dehydratase (spontaneous) | L-Glutamate5-semialdehyde -> H2O + H+ + 1-Pyrroline-5-carboxylate | cytosol | - | - | -
L-Proline:NADP+ 5-oxidoreductase | NADP + L-Proline <-> NADPH + 2 H+ + 1-Pyrroline-5-carboxylate | cytosol | 1.5.1.2 | TCR_RS09595 | -
L-Proline:NAD+ 5-oxidoreductase | NAD + L-Proline <-> NADH + 2 H+ + 1-Pyrroline-5-carboxylate | cytosol | 1.5.1.2 | TCR_RS09595 | -
Acetyl-CoA:L-glutamate N-acetyltransferase | Acetyl-CoA + L-Glutamate -> CoA + H+ + N-Acetyl-L-glutamate | cytosol | 2.3.1.1 | TCR_RS03040 and TCR_RS03080 | -
N2-Acetyl-L-ornithine:L-glutamate N-acetyltransferase | L-Glutamate + N-Acetylornithine <-> Ornithine + N-Acetyl-L-glutamate | cytosol | 2.3.1.35 | TCR_RS03040 | -
Carbamoyl-phosphate:L-ornithine carbamoyltransferase | Ornithine + Carbamoylphosphate -> Phosphate + H+ + Citrulline | cytosol | 2.1.3.3 | TCR_RS02735 | -
L-ornithine carboxy-lyase (putrescine-forming) | Ornithine + H+ -> CO2 + Putrescine | cytosol | 4.1.1.17 | - | -
ATP:N-acetyl-L-glutamate 5-phosphotransferase | ATP + N-Acetyl-L-glutamate <-> ADP + n-acetylglutamyl-phosphate | cytosol | 2.7.2.8 | TCR_RS09915 | -
N-acetyl-L-glutamate-5-semialdehyde:NADP+ 5-oxidoreductase (phosphrylating) | NADPH + H+ + n-acetylglutamyl-phosphate -> NADP + Phosphate + 2-Acetamido-5-oxopentanoate | cytosol | 1.2.1.38 | TCR_RS01780 | -
Urea-1-carboxylate amidohydrolase | H2O + 3 H+ + Allophanate -> 2 CO2 + 2 NH3 | cytosol | 3.5.1.54 | TCR_RS09370 | -

Genes: TCR_RS01760, TCR_RS03040, TCR_RS03080, TCR_RS02740, TCR_RS09915, TCR_RS09595, TCR_RS02465, TCR_RS01780, TCR_RS09370, TCR_RS02735